Model Exported from COBRA Toolbox (emilpaulitz/PCM): MetaCyc:flavin biosynthesis I (bacteria and plants)
Organism: an organism or community that the file does not name
7 reactions and 4 genes.

reaction | equation | compartment | EC | gene rule | PMID
R00066: riboflavin synthase; 2.5.1.9 | 2 6,7-Dimethyl-8-(D-ribityl)lumazine + 249.053 prot_G00545 -> Riboflavin + 5-Amino-6-(1-D-ribitylamino)uracil | chloroplast | 2.5.1.9 | ATYo_0_2G20330 | -
R07280_REV: 5-amino-6-(5-phospho-D-ribitylamino)uracil phosphohydrolase (reversible) | Orthophosphate + 2 H+, proton + 5-Amino-6-(1-D-ribitylamino)uracil + 3.49573 prot_G01176 -> H2O, water + 5-Amino-6-(5'-phospho-D-ribitylamino)uracil | chloroplast | 3.1.3.104 | ATYo_0_4G18750 | -
R00425: GTP 7,8-8,9-dihydrolase (diphosphate-forming) | 4 H2O, water + Guanosine triphosphate + 0.0316596 prot_G01359 -> 2 Orthophosphate + Formate + H+, proton + 2,5-Diamino-6-(5-phospho-D-ribosylamino)pyrimidin-4(3H)-one | chloroplast | 3.5.4.25 | ATYo_0_5G62810 | -
R00425_REV: GTP 7,8-8,9-dihydrolase (diphosphate-forming) (reversible) | 2 Orthophosphate + Formate + H+, proton + 2,5-Diamino-6-(5-phospho-D-ribosylamino)pyrimidin-4(3H)-one + 0.0316596 prot_G01359 -> 4 H2O, water + Guanosine triphosphate | chloroplast | 3.5.4.25 | ATYo_0_5G62810 | -
R03459: diaminohydroxyphosphoribosylaminopyrimidine deaminase; 3.5.4.26 | H2O, water + H+, proton + 2,5-Diamino-6-(5-phospho-D-ribosylamino)pyrimidin-4(3H)-one + 2.45614 prot_G01052 -> 5-Amino-6-(5'-phosphoribosylamino)uracil + Ammonia | chloroplast | 3.5.4.26 | ATYo_0_4G28230 | -
R03458: aminodioxyphosphoribosylaminopyrimidine reductase; 1.1.1.193 | NADPH + H+, proton + 5-Amino-6-(5'-phosphoribosylamino)uracil + 1.67493 prot_G01052 -> NADP+ + 5-Amino-6-(5'-phospho-D-ribitylamino)uracil | chloroplast | 1.1.1.193 | ATYo_0_4G28230 | -
R07280: 5-amino-6-(5-phospho-D-ribitylamino)uracil phosphohydrolase | H2O, water + 5-Amino-6-(5'-phospho-D-ribitylamino)uracil + 3.49573 prot_G01176 -> Orthophosphate + 2 H+, proton + 5-Amino-6-(1-D-ribitylamino)uracil | chloroplast | 3.1.3.104 | ATYo_0_4G18750 | -